One subsystem of Path2Models BMID000000140959, a genome-scale metabolic model of Francisella philomiragia subsp. philomiragia (strain ATCC 25017): 8 reactions and 8 genes.
The model assigns no subsystems; reactions are grouped by the KEGG pathway of their KEGG reaction, so a group may be only a fragment of its pathway. Arrows are two-way because the pipeline did not curate directions.

1. Succinate-semialdehyde:NADP+ oxidoreductase, EC 1.2.1.16, 1.2.1.79
   2 H(+) + succinate(2-) + NADPH ⇌ 4-oxobutanoate + H2O + NADP(+)  (intracellular)
   Genes: Fphi_0699

2. Succinate-semialdehyde:NAD+ oxidoreductase, EC 1.2.1.16, 1.2.1.24
   2 H(+) + NADH(2-) + succinate(2-) ⇌ 4-oxobutanoate + H2O + NAD(+)  (intracellular)
   Genes: Fphi_0699

3. 3,4-dihydroxyphenylethyleneglycol:NAD+ oxidoreductase, EC 1.1.1.1
   3,4-dihydroxyphenylethyleneglycol + NAD(+) ⇌ H(+) + NADH(2-) + 3,4-dihydroxymandelaldehyde  (intracellular)
   Genes: Fphi_0427

4. L-tyrosine:2-oxoglutarate aminotransferase, EC 2.6.1.1, 2.6.1.5, 2.6.1.57, 2.6.1.9
   2-oxoglutarate + L-tyrosine zwitterion ⇌ 3-(4-hydroxyphenyl)pyruvate + L-glutamate  (intracellular)
   Genes: Fphi_0015 or Fphi_0426 or Fphi_0882 or Fphi_0067

5. L-Tyrosine:oxygen oxidoreductase (deaminating), EC 1.4.3.2
   H(+) + H2O + dioxygen + L-tyrosine zwitterion ⇌ H(+) + NH4(+) + 3-(4-hydroxyphenyl)pyruvate + hydrogen peroxide  (intracellular)
   Genes: Fphi_0015 or Fphi_0067 or Fphi_0426 or Fphi_0882

6. L-tyrosine:pyruvate aminotransferase, EC 2.6.1.58
   pyruvate + L-tyrosine zwitterion ⇌ 3-(4-hydroxyphenyl)pyruvate + L-alanine zwitterion  (intracellular)
   Genes: Fphi_0015 or Fphi_0067 or Fphi_0426 or Fphi_0882

7. 5-Carboxymethyl-2-hydroxymuconate delta2,delta4-2-oxo,delta3-isomerase, EC 5.3.3.10
   (3E)-5-oxopent-3-ene-1,2,5-tricarboxylate ⇌ 5-Carboxy-2-oxohept-3-enedioate  (intracellular)
   Genes: Fphi_0722

8. R03943, EC 2.1.1.-
   H(+) + S-adenosyl-L-homocysteine + Hordenine ⇌ S-adenosyl-L-methionine + N-methyltyraminium  (intracellular)
   Genes: Fphi_0022

Subsystem: Tyrosine metabolism